One subsystem of Model Exported from COBRA Toolbox (emilpaulitz/PCM), a genome-scale metabolic model of an organism or community that the file does not name: 5 reactions and 6 genes.

1. rxn07456, EC 6.3.5.5
   2 Adenosine 5-triphosphate + Ammonia + Bicarbonate -> 2 Adenosine 5-diphosphate + Orthophosphate + 2 H+, proton + Carbamoyl phosphate  (chloroplast)
   Genes: ATTaz_0_1G36220 or ATTaz_0_3G36810

2. 2-(Nomega-L-arginino)succinate arginine-lyase (fumarate-forming), EC 4.3.2.1
   N-(L-Arginino)succinate <-> L-Arginine + 2 H+, proton + Fumarate  (chloroplast)
   Genes: ATTaz_0_5G19230

3. L-arginine amidinohydrolase, EC 3.5.3.1
   H2O, water + L-Arginine <-> L-Ornithine + Urea  (chloroplast)
   Genes: At4g08870
   Note: Imported from aragem model, gpr from Uniprot

4. Carbamoyl-phosphate:L-ornithine carbamoyltransferase, EC 2.1.3.3
   L-Ornithine + Carbamoyl phosphate <-> Orthophosphate + L-Citrulline  (chloroplast)
   Genes: ATTaz_0_1G66580

5. L-Citrulline:L-aspartate ligase (AMP-forming), EC 6.3.4.5
   Adenosine 5-triphosphate + Aspartate + L-Citrulline -> Diphosphate, Pyrophosphate + Adenosine 5-monophosphate + N-(L-Arginino)succinate  (chloroplast)
   Genes: ATTaz_0_4G31920

Genes: ATTaz_0_5G19230, ATTaz_0_1G66580, ATTaz_0_4G31920, ATTaz_0_1G36220, ATTaz_0_3G36810, At4g08870

Subsystem: MetaCyc:urea cycle